1318.0 (lanl/friendlyNets): Glycine, serine and threonine metabolism
Organism: Streptococcus parasanguinis
16 reactions and 17 genes.
The model file names no subsystems; reactions are grouped by the subsystem or pathway that their identifiers have in BiGG, VMH, KEGG or MetaCyc, so a group may be only a fragment of its pathway.

1. ATP:L-aspartate 4-phosphotransferase, EC 2.7.2.4
   ATP + L-Aspartate <-> 4-Phospho-L-aspartate + ADP  (cytosol)
   Genes: WP_061455932.1

2. L-Aspartate-4-semialdehyde:NADP+ oxidoreductase (phosphorylating), EC 1.2.1.11
   NADPH + H+ + 4-Phospho-L-aspartate -> NADP + Phosphate + L-Aspartate4-semialdehyde  (cytosol)
   Genes: WP_128861607.1

3. L-Homoserine:NAD+ oxidoreductase, EC 1.1.1.3
   L-Homoserine + NAD <-> NADH + H+ + L-Aspartate4-semialdehyde  (cytosol)
   Genes: WP_061455121.1

4. L-Homoserine:NADP+ oxidoreductase, EC 1.1.1.3
   NADP + L-Homoserine <-> NADPH + H+ + L-Aspartate4-semialdehyde  (cytosol)
   Genes: WP_061455121.1

5. ATP:(R)-glycerate 3-phosphotransferase, EC 2.7.1.31
   Glycerate + ATP -> 3-Phosphoglycerate + ADP + H+  (cytosol)
   Genes: WP_061455069.1 or WP_003004384.1

6. ATP:L-homoserine O-phosphotransferase, EC 2.7.1.39
   ATP + L-Homoserine -> O-Phospho-L-homoserine + ADP + H+  (cytosol)
   Genes: WP_061455122.1

7. O-phospho-L-homoserine phosphate-lyase (adding water;L-threonine-forming), EC 4.2.3.1, 4.2.99.2
   H2O + O-Phospho-L-homoserine -> Phosphate + L-Threonine  (cytosol)
   Genes: WP_003010885.1

8. L-threonine ammonia-lyase (2-oxobutanoate-forming), EC 4.3.1.19
   L-Threonine -> 2-Oxobutyrate + NH3  (cytosol)
   Genes: WP_241496527.1 or WP_241496551.1

9. L-threonine acetaldehyde-lyase (glycine-forming), EC 4.1.2.5
   L-Threonine -> Glycine + Acetaldehyde  (cytosol)

10. 5,10-Methylenetetrahydrofolate:glycine hydroxymethyltransferase, EC 2.1.2.1
   H2O + Glycine + 5-10-Methylenetetrahydrofolate <-> Tetrahydrofolate + L-Serine  (cytosol)
   Genes: WP_128861603.1 or WP_128861602.1

11. L-serine ammonia-lyase, EC 4.2.1.13, 4.3.1.17, 4.3.1.19
   L-Serine -> NH3 + Pyruvate  (cytosol)
   Genes: WP_241496527.1 or WP_241496551.1 or (WP_003002135.1 and WP_003012869.1)

12. Succinyl-CoA:glycine C-succinyl-transferase(decarboxylating), EC 2.3.1.37
   Glycine + H+ + Succinyl-CoA -> CoA + CO2 + 5-Aminolevulinate  (cytosol)

13. O-phospho-L-serine phosphohydrolase, EC 3.1.3.3
   phosphoserine + H2O -> Phosphate + L-Serine  (cytosol)
   Genes: WP_061455068.1

14. choline dehydrogenase, EC 1.1.1.1
   NAD + Choline <-> Betaine aldehyde + NADH + H+  (cytosol)
   Genes: WP_021154214.1 or WP_061454926.1 or WP_061455938.1

15. Trimethylaminoacetate:L-homosysteine S-methyltransferase, EC 2.1.1.5
   Homocysteine + BET -> L-Methionine + Dimethylglycine  (cytosol)

16. S-Adenosyl-L-methionine:glycine N-methyltransferase, EC 2.1.1.156, 2.1.1.162, 2.1.1.20
   S-Adenosyl-homocysteine + H+ + Sarcosine -> S-Adenosyl-L-methionine + Glycine  (cytosol)